Path2Models BMID000000141682: Xylene degradation
Organism: Leptospira biflexa serovar Patoc (strain Patoc 1 / Ames)
1 reaction and 1 gene.
The model assigns no subsystems; reactions are grouped by the KEGG pathway of their KEGG reaction, so a group may be only a fragment of its pathway. Arrows are two-way because the pipeline did not curate directions.

1. R05247 (MNXR15981_i), EC 1.13.11.-, 1.14.12.-
   H(+) + NADH(2-) + dioxygen + p-cumate <-> cis-5,6-dihydroxy-4-isopropylcyclohexa-1,3-dienecarboxylate + NAD(+)  (intracellular)
   Genes: LBF_1863